One subsystem of Path2Models BMID000000140458, a genome-scale metabolic model of Pseudomonas putida S16: 1 reaction and 2 genes.
The model assigns no subsystems; reactions are grouped by the KEGG pathway of their KEGG reaction, so a group may be only a fragment of its pathway. Arrows are two-way because the pipeline did not curate directions.

reaction | equation | compartment | EC | gene rule | PMID
FMNH2:NAD+ oxidoreductase | 2 H(+) + NADH(2-) + flavin mononucleotide <=> FMNH2 + NAD(+) | intracellular | 1.5.1.-, 1.5.1.29, 1.5.1.39, 1.5.1.41, 1.5.1.42 | PPS_0229 or MetaCyc_GH0R_3341_MONOMER | -

Subsystem: Biosynthesis of type II polyketide products